Path2Models BMID000000140290: Valine, leucine and isoleucine degradation
Organism: Zobellia galactanivorans (strain DSM 12802 / CIP 106680 / NCIMB 13871 / Dsij)
21 reactions and 20 genes.
The model assigns no subsystems; reactions are grouped by the KEGG pathway of their KEGG reaction, so a group may be only a fragment of its pathway. Arrows are two-way because the pipeline did not curate directions.

reaction | equation | compartment | EC | gene rule | PMID
MNXR3946_i: succinyl-CoA:acetoacetate CoA-transferase | acetoacetate + succinyl-CoA(5-) <=> acetoacetyl-CoA(4-) + succinate(2-) | intracellular | 2.8.3.5 | zobellia_1808 or zobellia_1809 | -
MNXR341_i: Acetyl-CoA:acetyl-CoA C-acetyltransferase | CoA + acetoacetyl-CoA(4-) <=> 2 acetyl-CoA(4-) | intracellular | 2.3.1.16, 2.3.1.9 | zobellia_465 | -
MNXR2984_i: (S)-3-hydroxy-3-methylglutaryl-CoA acetoacetate-lyase (acetyl-CoA-forming) | acetoacetate + acetyl-CoA(4-) <=> (3S)-3-hydroxy-3-methylglutaryl-CoA(5-) | intracellular | 4.1.3.4 | zobellia_2854 | -
MNXR31881_i: (S)-3-Hydroxy-3-methylglutaryl-CoA hydro-lyase (trans-3-methylglutaconyl-CoA-forming) | H2O + 3-methylglutaconyl-CoA <=> (3S)-3-hydroxy-3-methylglutaryl-CoA(5-) | intracellular | 4.2.1.18 | zobellia_1540 | -
MNXR60444_i: R07600 | H(+) + [Dihydrolipoyllysine-residue (2-methylpropanoyl)transferase] S-(2-methylpropanoyl)dihydrolipoyllysine + Thiamine diphosphate <=> 2-Methyl-1-hydroxypropyl-TPP + Enzyme N6-(lipoyl)lysine | intracellular | 1.2.4.4 | zobellia_4392 | -
MNXR60443_i: R07599 | 2 H(+) + 3-methyl-2-oxobutanoate + Thiamine diphosphate <=> CO(2) + 2-Methyl-1-hydroxypropyl-TPP | intracellular | 1.2.4.4 | zobellia_4392 | -
MNXR60447_i: R07603 | 2 H(+) + (S)-3-methyl-2-oxovalerate + Thiamine diphosphate <=> CO(2) + 2-Methyl-1-hydroxybutyl-TPP | intracellular | 1.2.4.4 | zobellia_4392 or zobellia_4607 or zobellia_523 | -
MNXR60448_i: R07604 | H(+) + [Dihydrolipoyllysine-residue (2-methylpropanoyl)transferase] S-(2-methylbutanoyl)dihydrolipoyllysine + Thiamine diphosphate <=> 2-Methyl-1-hydroxybutyl-TPP + Enzyme N6-(lipoyl)lysine | intracellular | 1.2.4.4 | zobellia_4392 or zobellia_4607 or zobellia_523 | -
MNXR60456_i: enzyme N6-(dihydrolipoyl)lysine:NAD+ oxidoreductase | H(+) + NADH(2-) + Enzyme N6-(lipoyl)lysine <=> dihydrolipoylprotein + NAD(+) | intracellular | 1.8.1.4 | zobellia_4607 or zobellia_523 or zobellia_2326 or zobellia_2327 or zobellia_600 or zobellia_4392 or zobellia_865 or zobellia_887 or zobellia_888 | -
MNXR59455_i: (S)-2-methylbutanoyl-CoA:enzyme N6-(dihydrolipoyl)lysine S-(2-methylbutanoyl)transferase | dihydrolipoylprotein + 2-methylbutanoyl-CoA <=> CoA + [Dihydrolipoyllysine-residue (2-methylpropanoyl)transferase] S-(2-methylbutanoyl)dihydrolipoyllysine | intracellular | 2.3.1.168 | zobellia_4392 or zobellia_4607 or zobellia_523 | -
MNXR15472_i: (S)-Methylmalonate semialdehyde:NAD+ oxidoreductase | H2O + NAD(+) + (S)-methylmalonate semialdehyde <=> 2 H(+) + NADH(2-) + methylmalonate(2-) | intracellular | 1.2.1.3 | zobellia_2757 | -
MNXR5732_i: L-leucine:NAD+ oxidoreductase (deaminating) | H(+) + NADH(2-) + NH4(+) + 4-methyl-2-oxopentanoate <=> L-leucine zwitterion + H2O + NAD(+) | intracellular | 1.4.1.9 | zobellia_2819 or zobellia_3959 | -
MNXR31792_i: L-Leucine:2-oxoglutarate aminotransferase | 4-methyl-2-oxopentanoate + L-glutamate <=> L-leucine zwitterion + 2-oxoglutarate | intracellular | 2.6.1.42, 2.6.1.6, 2.6.1.67 | zobellia_2819 or zobellia_3959 | -
MNXR32586_i: L-Valine:2-oxoglutarate aminotransferase | 3-methyl-2-oxobutanoate + L-glutamate <=> L-valine zwitterion + 2-oxoglutarate | intracellular | 2.6.1.42, 2.6.1.6 | zobellia_2819 or zobellia_3959 | -
MNXR31743_i: L-Isoleucine:2-oxoglutarate aminotransferase | 2-oxoglutarate + L-isoleucine zwitterion <=> (S)-3-methyl-2-oxovalerate + L-glutamate | intracellular | 2.6.1.42, 2.6.1.67 | zobellia_2819 or zobellia_3959 | -
MNXR5949_i: L-Isoleucine:oxygen oxidoreductase (deaminating) | H2O + L-isoleucine zwitterion + dioxygen <=> NH4(+) + hydrogen peroxide + (S)-3-methyl-2-oxovalerate | intracellular | 1.4.3.2 | zobellia_2819 or zobellia_3959 | -
MNXR14818_i: L-Valine:NAD+ oxidoreductase(deaminating) | H(+) + NADH(2-) + NH4(+) + 3-methyl-2-oxobutanoate <=> L-valine zwitterion + H2O + NAD(+) | intracellular | 1.4.1.23, 1.4.1.9 | zobellia_2819 or zobellia_3959 | -
MNXR60446_i: R07602 | H(+) + [Dihydrolipoyllysine-residue (2-methylpropanoyl)transferase] S-(3-methylbutanoyl)dihydrolipoyllysine + Thiamine diphosphate <=> 3-Methyl-1-hydroxybutyl-TPP + Enzyme N6-(lipoyl)lysine | intracellular | 1.2.4.4 | zobellia_4392 | -
MNXR60445_i: R07601 | 2 H(+) + 4-methyl-2-oxopentanoate + Thiamine diphosphate <=> CO(2) + 3-Methyl-1-hydroxybutyl-TPP | intracellular | 1.2.4.4 | zobellia_4392 | -
MNXR3604_i: (R)-Methylmalonyl-CoA CoA-carbonylmutase | succinyl-CoA(5-) <=> (R)-methylmalonyl-CoA(5-) | intracellular | 5.4.99.2 | zobellia_1125 or zobellia_1126 | -
MNXR3601_i: Methylmalonyl-CoA epimerase | (R)-methylmalonyl-CoA(5-) <=> (S)-methylmalonyl-CoA(5-) | intracellular | 5.1.99.1 | zobellia_1662 | -

Genes: zobellia_4607, zobellia_523, zobellia_2326, zobellia_2327, zobellia_600, zobellia_4392, zobellia_865, zobellia_887, zobellia_888, zobellia_465, zobellia_2854, zobellia_1808, zobellia_1809, zobellia_1540, zobellia_2819, zobellia_3959, zobellia_1125, zobellia_1126, zobellia_1662, zobellia_2757